One subsystem of SRR9222363.asm1 (Gibbons-Lab/2021_microbiome_course_data), a genome-scale metabolic model of an organism or community that the file does not name: 17 reactions and 22 genes.
The model file names no subsystems; reactions are grouped by the subsystem or pathway that their identifiers have in BiGG, VMH, KEGG or MetaCyc, so a group may be only a fragment of its pathway.

- Aminoacetone + H+ + NADH <-> 1-Aminopropan-2-ol + NAD+ in the cytosol. Aminopropanol dehydrogenase reversible (EC 1.1.1.75, 2.3.1.37), no gene assigned. Rhea 16517, 16518; KEGG R03759; MetaNetX MNXR95894.
- L-Aspartate + ATP <-> 4-Phospho-L-aspartate + ADP in the cytosol. Aspartate kinase (EC 2.7.2.4), encoded by k141_4_132 or k141_76_2 or k141_81_114. Rhea 23776, 23777; KEGG R00480; MetaNetX MNXR96085.
- L-Aspartate 4-semialdehyde + NADP+ + Phosphate <-> 4-Phospho-L-aspartate + H+ + NADPH in the cytosol. Aspartate-semialdehyde dehydrogenase (EC 1.2.1.11), encoded by k141_139_36. Rhea 24284, 24285; KEGG R02291; MetaNetX MNXR96039.
- L-Allo-threonine + NADP+ <-> L-2-Amino-3-oxobutanoate + H+ + NADPH in the cytosol. L-allo-threonine dehydrogenase (EC 1.1.1.381), no gene assigned. Rhea 30055, 30056; KEGG R10851; MetaNetX MNXR96121.
- L-Homoserine + NADP+ <-> L-Aspartate 4-semialdehyde + H+ + NADPH in the cytosol. Homoserine dehydrogenase (NADPH) (EC 1.1.1.3), encoded by k141_81_114. Rhea 15761, 15762; KEGG R01775; MetaNetX MNXR100734.
- L-Aspartate 4-semialdehyde + Pyruvate -> 2,3-Dihydrodipicolinate + 2 H2O + H+ in the cytosol. Dihydrodipicolinate synthase, encoded by k141_144_154. Rhea 14845, 14846; MetaNetX MNXR125801.
- 2,3-Dihydrodipicolinate + H+ + NADPH -> NADP+ + 2,3,4,5-Tetrahydrodipicolinate in the cytosol. Dihydrodipicolinate reductase (NADPH) (EC 1.3.1.26), encoded by k141_8_43. MetaNetX MNXR134418.
- H2O + Succinyl-CoA + 2,3,4,5-Tetrahydrodipicolinate -> CoA + N-Succinyl-2-L-amino-6-oxoheptanedioate in the cytosol. Tetrahydrodipicolinate succinylase (EC 2.3.1.117), encoded by k141_80_55. Rhea 17325, 17326; KEGG R04365; MetaNetX MNXR104806.
- 2-Oxoglutarate + N-Succinyl-LL-2,6-diaminoheptanedioate <-> L-Glutamate + N-Succinyl-2-L-amino-6-oxoheptanedioate in the cytosol. Succinyldiaminopimelate transaminase (EC 2.6.1.17), encoded by k141_36_10 or k141_36_9 or k141_3_26 or k141_57_34 or k141_84_50 or k141_84_71 or k141_86_140. Rhea 11960, 11961; KEGG R04475; MetaNetX MNXR104301.
- H2O + L-Threonine O-3-phosphate -> Phosphate + L-Threonine in the periplasm. Phospho-L-threonine phosphatase (periplasmic) (EC 3.1.3), encoded by k141_144_71. Rhea 30579, 30580; MetaNetX MNXR103332.
- H2O + N-Succinyl-LL-2,6-diaminoheptanedioate -> LL-2,6-Diaminoheptanedioate + Succinate in the cytosol. Succinyl-diaminopimelate desuccinylase (EC 3.5.1.18), encoded by k141_49_101. Rhea 22608, 22609; KEGG R02734; MetaNetX MNXR104300.
- LL-2,6-Diaminoheptanedioate <-> Meso-2,6-Diaminoheptanedioate in the cytosol. Diaminopimelate epimerase (EC 5.1.1.7), encoded by k141_84_72. Rhea 15393, 15394; KEGG R02735; MetaNetX MNXR97143.
- Meso-2,6-Diaminoheptanedioate + H+ -> CO2 + L-Lysine in the cytosol. Diaminopimelate decarboxylase (EC 4.1.1.20), encoded by k141_4_131. Rhea 15101, 15102; KEGG R00451; MetaNetX MNXR97141.
- H+ + L-Lysine -> 1,5-Diaminopentane + CO2 in the cytosol. Lysine decarboxylase (EC 4.1.1.18), encoded by k141_8_189. Rhea 22352, 22353; KEGG R00462; MetaNetX MNXR101256.
- L-Allo-threonine -> Acetaldehyde + Glycine in the cytosol. L-allo-Threonine Aldolase, encoded by k141_89_126 or k141_8_12.
- H2O + O-Phospho-L-homoserine -> Phosphate + L-Threonine in the cytosol. Threonine synthase (EC 4.2.3.1), encoded by k141_81_116. Rhea 10840, 10841; KEGG R01466; MetaNetX MNXR104846.
- L-Threonine -> Acetaldehyde + Glycine in the cytosol. Threonine aldolase (EC 4.1.2.48, 4.1.2.5), encoded by k141_89_126 or k141_8_12. Rhea 19625, 19626; KEGG R00751; MetaNetX MNXR104833.

Subsystem: Threonine and Lysine Metabolism